One subsystem of AGORA2 Bacteroides sp 4 3 47FAA, a genome-scale metabolic model of Bacteroides sp 4 3 47FAA, version 2.01: 21 reactions and 30 genes.

1. Acetyl Coenzyme A Synthetase, EC 6.2.1.1
   Acetate + ATP + CoA → Acetyl-CoA + AMP + Diphosphate  (cytosol)
   Genes: 457394.3.peg.3105
   Rhea 23179; KEGG R00235; MetaNetX MNXR95413

2. pyruvate dehydrogenase (dihydrolipoamide) reversible, EC 2.3.1.12
   S-Acetyldihydrolipoamide + CoA ⇌ Acetyl-CoA + dihydrolipoamide  (cytosol)
   MetaNetX MNXR55828

3. pyruvate dehydrogenase (dihydrolipoamide dehydrogenase), EC 1.8.1.4
   dihydrolipoamide + NAD+ → H+ + lipoamide + NADH  (cytosol)
   Genes: 457394.3.peg.644
   MetaNetX MNXR55548

4. Enolase, EC 4.2.1.11
   D-Glycerate 2-phosphate ⇌ H2O + Phosphoenolpyruvate  (cytosol)
   Genes: 457394.3.2621_3.peg
   Rhea 10167; KEGG R00658; MetaNetX MNXR97932

5. Pyruvate Kinase, EC 2.7.1.40
   ADP + H+ + Phosphoenolpyruvate → ATP + Pyruvate  (cytosol)
   Genes: 457394.3.254_36.peg
   Rhea 18160; KEGG R00200; MetaNetX MNXR103371

6. Pyruvate,phosphate dikinase., EC 2.7.9.1
   ATP + phosphate + Pyruvate → AMP + H+ + Phosphoenolpyruvate + Diphosphate  (cytosol)
   Genes: 457394.3.peg.1250
   MetaNetX MNXR4389

7. aldose 1-epimerase (glucose), reversible, EC 5.1.3.3
   beta D-glucose ⇌ D-glucose  (cytosol)
   Genes: (457394.3.peg.1935 and 457394.3.peg.1938) or 457394.3.peg.2815
   MetaNetX MNXR93728

8. Hexokinase (D-Glucose:ATP), EC 2.7.1.1, 2.7.1.2
   ATP + D-glucose → ADP + D-Glucose 6-phosphate + H+  (cytosol)
   Genes: 457394.3.peg.1599
   Rhea 17828; KEGG R00299; MetaNetX MNXR100612

9. alpha-D-Glucose 6-phosphate ketol-isomerase, EC 5.3.1.9
   D-Glucose 6-phosphate ⇌ beta-D-glucose 6-phosphate  (cytosol)
   Genes: 457394.3.peg.794
   MetaNetX MNXR69084

10. beta-D-Glucose 6-phosphate ketol-isomerase, EC 5.3.1.9
   beta-D-glucose 6-phosphate ⇌ D-Fructose 6-phosphate  (cytosol)
   Genes: 457394.3.peg.794
   MetaNetX MNXR82946

11. Phosphofructokinase, EC 2.7.1.11
   ATP + D-Fructose 6-phosphate → ADP + D-Fructose 1,6-bisphosphate + H+  (cytosol)
   Genes: 457394.3.161_22.peg or 457394.3.2058_22.peg or 457394.3.2099_22.peg or 457394.3.2488_22.peg
   MetaNetX MNXR102507

12. Fructose-Bisphosphate Aldolase, EC 4.1.2.13
   D-Fructose 1,6-bisphosphate ⇌ Dihydroxyacetone phosphate + Glyceraldehyde 3-phosphate  (cytosol)
   Genes: 457394.3.2147_4.peg or 457394.3.2492_4.peg or 457394.3.4106_5.peg
   Rhea 14732; KEGG R01068; MetaNetX MNXR99459

13. Triose-Phosphate Isomerase, EC 5.3.1.1
   Dihydroxyacetone phosphate ⇌ Glyceraldehyde 3-phosphate  (cytosol)
   Genes: 457394.3.1637_45.peg
   KEGG R01015; MetaNetX MNXR104918

14. Fructose-Bisphosphatase, EC 3.1.3.11
   D-Fructose 1,6-bisphosphate + H2O → D-Fructose 6-phosphate + phosphate  (cytosol)
   Genes: 457394.3.3628_9.peg
   MetaNetX MNXR99465

15. Pyrophosphate--fructose 6-phosphate 1-phosphotransferase, beta subunit (EC 2.7.1.90)
   D-Fructose 6-phosphate + Diphosphate → D-Fructose 1,6-bisphosphate + H+ + phosphate  (cytosol)
   Genes: 457394.3.1968_26.peg
   MetaNetX MNXR83628

16. Glucose-6-Phosphate Isomerase, EC 5.3.1.9
   D-Glucose 6-phosphate ⇌ D-Fructose 6-phosphate  (cytosol)
   Genes: 457394.3.794_27.peg
   MetaNetX MNXR102535

17. phosphoglucomutase, EC 5.4.2.2
   beta D-Glucose 1-phosphate ⇌ beta-D-glucose 6-phosphate  (cytosol)
   Genes: 457394.3.peg.793
   MetaNetX MNXR6562

18. Phosphoglucomutase, EC 5.4.2.2, 5.4.2.5, 5.4.2.8
   D-Glucose 1-phosphate ⇌ D-Glucose 6-phosphate  (cytosol)
   Genes: 457394.3.peg.3207
   KEGG R08639; MetaNetX MNXR102548

19. ATPD-glucose 6-phosphotransferase, EC 2.7.1.1
   ATP + beta D-glucose → ADP + beta-D-glucose 6-phosphate + H+  (cytosol)
   Genes: 457394.3.peg.1599
   MetaNetX MNXR5673

20. Phosphofructokinase, EC 2.7.1.11
   ATP + D-Tagatose 6-phosphate → ADP + H+ + D-Tagatose 1,6-biphosphate  (cytosol)
   Genes: 457394.3.peg.161 or 457394.3.peg.2058 or 457394.3.peg.2099 or 457394.3.peg.2488
   MetaNetX MNXR4173

21. Phosphoglycerate Mutase, EC 5.4.2.1, 5.4.2.11, 5.4.2.12
   D-Glycerate 2-phosphate ⇌ 3-Phospho-D-glycerate  (cytosol)
   Genes: 457394.3.2146_33.peg or 457394.3.2172_33.peg or 457394.3.2491_33.peg
   Rhea 15904; KEGG R01518; MetaNetX MNXR102547

Genes: 457394.3.peg.3105, 457394.3.2621_3.peg, 457394.3.2147_4.peg, 457394.3.2492_4.peg, 457394.3.4106_5.peg, 457394.3.3628_9.peg, 457394.3.peg.794, 457394.3.peg.1935, 457394.3.peg.1938, 457394.3.peg.2815, 457394.3.peg.1599, 457394.3.peg.644, 457394.3.161_22.peg, 457394.3.2058_22.peg, 457394.3.2099_22.peg, 457394.3.2488_22.peg, 457394.3.1968_26.peg, 457394.3.peg.161, 457394.3.peg.2058, 457394.3.peg.2099, 457394.3.peg.2488, 457394.3.794_27.peg, 457394.3.2146_33.peg, 457394.3.2172_33.peg, 457394.3.2491_33.peg, 457394.3.peg.3207, 457394.3.peg.793, 457394.3.peg.1250, 457394.3.254_36.peg, 457394.3.1637_45.peg

Subsystem: Glycolysis/gluconeogenesis